Path2Models BMID000000142579: Carotenoid biosynthesis
Organism: Taylorella asinigenitalis 14/45
3 reactions and 1 gene.
The model assigns no subsystems; reactions are grouped by the KEGG pathway of their KEGG reaction, so a group may be only a fragment of its pathway. Arrows are two-way because the pipeline did not curate directions.

1. Geranylgeranyl-diphosphate:geranylgeranyl-diphosphate geranylgeranyltransferase (MNXR57020_i), EC 2.5.1.32, 2.5.1.99
   2 Geranylgeranyl diphosphate ⇌ diphosphate(3-) + (1R,2R,3R)-prephytoene diphosphate  (intracellular)
   Genes: KUM_0476
   KEGG R02065

2. prephytoene diphosphate:geranylgeranyl-diphosphate geranylgeranyltransferase (MNXR15602_i), EC 2.5.1.32
   diphosphate(3-) + 15-cis-phytoene ⇌ (1R,2R,3R)-prephytoene diphosphate  (intracellular)
   Genes: KUM_0476
   KEGG R04218

3. prephytoene diphosphate:geranylgeranyl-diphosphate geranylgeranyltransferase (MNXR8603_i), EC 2.5.1.32, 2.5.1.99
   diphosphate(3-) + all-trans-phytoene ⇌ (1R,2R,3R)-prephytoene diphosphate  (intracellular)
   Genes: KUM_0476
   KEGG R07270